Peptide metabolism in Escherichia coli TW14301
Subsystem of AGORA2 Escherichia coli TW14301, a genome-scale metabolic model of Escherichia coli TW14301, version 2.01. It holds 18 reactions and 9 genes.

reaction | equation | compartment | EC | gene rule | PMID
Hydrolysis of L-alanyl-L-aspartate | L-alanyl-L-aspartate + H2O <=> L-alanine + L-aspartate | cytosol | 3.4.11.23 | ECTW14301_RS23295 or ECTW14301_RS00720 or ECTW14301_RS10005 or ECTW14301_RS19355 or ECTW14301_RS22840 or (ECTW14301_RS28205 or ECTW14301_RS28200) or ECTW14301_RS09370 or (ECTW14301_RS00485 or ECTW14301_RS28200 or ECTW14301_RS28205) | -
Hydrolysis of L-alanyl-L-glutamine | L-alanyl-L-glutamine + H2O <=> L-alanine + L-glutamine | cytosol | 3.4.11.23 | ECTW14301_RS23295 or ECTW14301_RS00720 or ECTW14301_RS10005 or ECTW14301_RS19355 or ECTW14301_RS22840 or (ECTW14301_RS28200 or ECTW14301_RS28205) or ECTW14301_RS09370 or (ECTW14301_RS00485 or ECTW14301_RS28200 or ECTW14301_RS28205) | -
Hydrolysis of L-alanyl-L-glutamate | L-alanyl-L-glutamate + H2O <=> L-alanine + L-glutamate | cytosol | 3.4.11.23 | ECTW14301_RS23295 or ECTW14301_RS00720 or ECTW14301_RS10005 or ECTW14301_RS19355 or ECTW14301_RS22840 or (ECTW14301_RS28200 or ECTW14301_RS28205) or ECTW14301_RS09370 or (ECTW14301_RS28205 or ECTW14301_RS28200 or ECTW14301_RS00485) | -
Hydrolysis of L-alanylglycine | L-alanylglycine + H2O <=> L-alanine + Glycine | cytosol | 3.4.11.23 | ECTW14301_RS23295 or ECTW14301_RS00720 or ECTW14301_RS10005 or ECTW14301_RS19355 or ECTW14301_RS22840 or (ECTW14301_RS28200 or ECTW14301_RS28205) or ECTW14301_RS09370 or (ECTW14301_RS28205 or ECTW14301_RS28200 or ECTW14301_RS00485) | -
Hydrolysis of L-alanyl-L-histidine | L-alanyl-L-histidine + H2O <=> L-alanine + L-histidine | cytosol | 3.4.11.23 | ECTW14301_RS23295 or ECTW14301_RS00720 or ECTW14301_RS10005 or ECTW14301_RS19355 or ECTW14301_RS22840 or (ECTW14301_RS28205 or ECTW14301_RS28200) or ECTW14301_RS09370 or (ECTW14301_RS28205 or ECTW14301_RS28200 or ECTW14301_RS00485) | -
Hydrolysis of L-alanyl-L-leucine | L-alanyl-L-leucine + H2O <=> L-alanine + L-leucine | cytosol | 3.4.11.23 | ECTW14301_RS23295 or ECTW14301_RS00720 or ECTW14301_RS10005 or ECTW14301_RS19355 or ECTW14301_RS22840 or (ECTW14301_RS28200 or ECTW14301_RS28205) or ECTW14301_RS09370 or (ECTW14301_RS28205 or ECTW14301_RS28200 or ECTW14301_RS00485) | -
Hydrolysis of L-alanyl-L-threonine | L-alanyl-L-threonine + H2O <=> L-alanine + L-threonine | cytosol | 3.4.11.23 | ECTW14301_RS23295 or ECTW14301_RS00720 or ECTW14301_RS10005 or ECTW14301_RS19355 or ECTW14301_RS22840 or (ECTW14301_RS28200 or ECTW14301_RS28205) or ECTW14301_RS09370 or (ECTW14301_RS28205 or ECTW14301_RS00485 or ECTW14301_RS28200) | -
Hydrolysis of L-methionyl-L-alanine | H2O + L-methionyl-L-alanine <=> L-alanine + L-methionine | cytosol | 3.4.11.23 | ECTW14301_RS23295 or ECTW14301_RS00720 or ECTW14301_RS10005 or ECTW14301_RS19355 or ECTW14301_RS22840 or (ECTW14301_RS28200 or ECTW14301_RS28205) or ECTW14301_RS09370 or (ECTW14301_RS28200 or ECTW14301_RS00485 or ECTW14301_RS28205) | -
Hydrolysis of Glycyl-L-methionine | Glycyl-L-methionine + H2O <=> Glycine + L-methionine | cytosol | 3.4.11.23 | ECTW14301_RS23295 or ECTW14301_RS00720 or ECTW14301_RS10005 or ECTW14301_RS19355 or ECTW14301_RS22840 or (ECTW14301_RS28205 or ECTW14301_RS28200) or ECTW14301_RS09370 or (ECTW14301_RS00485 or ECTW14301_RS28200 or ECTW14301_RS28205) | -
Hydrolysis of Glycyl-L-asparagine | Glycyl-L-asparagine + H2O <=> L-asparagine + Glycine | cytosol | 3.4.11.23 | ECTW14301_RS23295 or ECTW14301_RS00720 or ECTW14301_RS10005 or ECTW14301_RS19355 or ECTW14301_RS22840 or (ECTW14301_RS28205 or ECTW14301_RS28200) or ECTW14301_RS09370 or (ECTW14301_RS28200 or ECTW14301_RS00485 or ECTW14301_RS28205) | -
Hydrolysis of Glycyl-L-aspartate | Glycyl-L-aspartate + H2O <=> L-aspartate + Glycine | cytosol | 3.4.11.23 | ECTW14301_RS23295 or ECTW14301_RS00720 or ECTW14301_RS10005 or ECTW14301_RS19355 or ECTW14301_RS22840 or (ECTW14301_RS28200 or ECTW14301_RS28205) or ECTW14301_RS09370 or (ECTW14301_RS00485 or ECTW14301_RS28200 or ECTW14301_RS28205) | -
Hydrolysis of Glycyl-L-glutamine | Glycyl-L-glutamine + H2O <=> L-glutamine + Glycine | cytosol | 3.4.11.23 | ECTW14301_RS23295 or ECTW14301_RS00720 or ECTW14301_RS10005 or ECTW14301_RS19355 or ECTW14301_RS22840 or (ECTW14301_RS28205 or ECTW14301_RS28200) or ECTW14301_RS09370 or (ECTW14301_RS28200 or ECTW14301_RS00485 or ECTW14301_RS28205) | -
Hydrolysis of Glycyl-L-glutamate | Glycyl-L-glutamate + H2O <=> L-glutamate + Glycine | cytosol | 3.4.11.23 | ECTW14301_RS23295 or ECTW14301_RS00720 or ECTW14301_RS10005 or ECTW14301_RS19355 or ECTW14301_RS22840 or (ECTW14301_RS28200 or ECTW14301_RS28205) or ECTW14301_RS09370 or (ECTW14301_RS28205 or ECTW14301_RS28200 or ECTW14301_RS00485) | -
Hydrolysis of Glycylleucine | Glycylleucine + H2O <=> Glycine + L-leucine | cytosol | 3.4.11.2 | ECTW14301_RS23295 or ECTW14301_RS00720 or ECTW14301_RS10005 or ECTW14301_RS19355 or ECTW14301_RS22840 or (ECTW14301_RS28200 or ECTW14301_RS28205) or ECTW14301_RS09370 or (ECTW14301_RS28205 or ECTW14301_RS00485 or ECTW14301_RS28200) | -
Hydrolysis of Glycylphenylalanine | Glycylphenylalanine + H2O <=> Glycine + L-phenylalanine | cytosol | 3.4.11.2 | ECTW14301_RS23295 or ECTW14301_RS00720 or ECTW14301_RS10005 or ECTW14301_RS19355 or ECTW14301_RS22840 or (ECTW14301_RS28205 or ECTW14301_RS28200) or ECTW14301_RS09370 or (ECTW14301_RS00485 or ECTW14301_RS28200 or ECTW14301_RS28205) | -
Hydrolysis of Prolylglycine | Glycylproline + H2O <=> Glycine + L-proline | cytosol | 3.4.13.18 | ECTW14301_RS23295 or ECTW14301_RS00720 or ECTW14301_RS10005 or ECTW14301_RS19355 or ECTW14301_RS22840 or (ECTW14301_RS28200 or ECTW14301_RS28205) or ECTW14301_RS09370 or (ECTW14301_RS28205 or ECTW14301_RS00485 or ECTW14301_RS28200) | -
Hydrolysis of Glycyl-L-tyrosine | Glycyl-L-tyrosine + H2O <=> Glycine + L-tyrosine | cytosol | 3.4.11.23 | ECTW14301_RS23295 or ECTW14301_RS00720 or ECTW14301_RS10005 or ECTW14301_RS19355 or ECTW14301_RS22840 or (ECTW14301_RS28200 or ECTW14301_RS28205) or ECTW14301_RS09370 or (ECTW14301_RS00485 or ECTW14301_RS28200 or ECTW14301_RS28205) | -
Gly-Cys aminopeptidase | Gly-Cys + H2O => L-cysteine + Glycine | cytosol | - | ECTW14301_RS23295 or ECTW14301_RS00720 or ECTW14301_RS10005 or ECTW14301_RS19355 or ECTW14301_RS22840 or (ECTW14301_RS28205 or ECTW14301_RS28200) or ECTW14301_RS09370 or (ECTW14301_RS00485 or ECTW14301_RS28200 or ECTW14301_RS28205) | -

Genes: ECTW14301_RS23295, ECTW14301_RS00720, ECTW14301_RS10005, ECTW14301_RS19355, ECTW14301_RS22840, ECTW14301_RS28205, ECTW14301_RS28200, ECTW14301_RS09370, ECTW14301_RS00485